Fructose and mannose metabolism - Microbulbifer sp. CNSA002
KEGG pathway mcns00051
Organism: Microbulbifer sp. CNSA002 (Prokaryotes > Bacteria > other Gammaproteobacteria > Microbulbifer)
Genes are placed on KEGG's reference pathway by orthology. The organism may not use every step.
Only part of this genome's gene assignments is listed here.
Class: Metabolism > Carbohydrate metabolism

## GDP-Man biosynthesis, Fru-6P => GDP-Man (module M01000, complete in this genome)
Step 1: D-Fructose 6-phosphate <=> D-Mannose 6-phosphate. D-Mannose 6-phosphate <=> D-Fructose 6-phosphate (R00772, EC 5.3.1.8). Catalysed by mannose-1-phosphate guanylyltransferase / mannose-6-phosphate isomerase: ACG1BZ_02820.
Step 2: D-Mannose 6-phosphate <=> D-Mannose 1-phosphate (R01818, EC 5.4.2.8). Catalysed by phosphomannomutase: ACG1BZ_02855; phosphomannomutase / phosphoglucomutase: ACG1BZ_22880.
Step 3: D-Mannose 1-phosphate => GDP-mannose. GTP + D-Mannose 1-phosphate <=> Diphosphate + GDP-mannose (R00885, EC 2.7.7.13). Catalysed by mannose-1-phosphate guanylyltransferase / mannose-6-phosphate isomerase: ACG1BZ_02820.

## GDP-L-Fuc biosynthesis, GDP-Man => GDP-L-Fuc (module M01016, complete in this genome)
Step 1: GDP-mannose => GDP-4-dehydro-6-deoxy-D-mannose. GDP-mannose <=> GDP-4-dehydro-6-deoxy-D-mannose + H2O (R00888, EC 4.2.1.47). Catalysed by GDPmannose 4,6-dehydratase: gmd (ACG1BZ_14605).
Step 2: GDP-4-dehydro-6-deoxy-D-mannose => GDP-L-fucose. GDP-L-fucose + NADP+ <=> GDP-4-dehydro-6-deoxy-D-mannose + NADPH + H+ (R05692, EC 1.1.1.271). Catalysed by GDP-L-fucose synthase: ACG1BZ_14600.

## Further reactions
  D-Fructose => D-Fructose 6-phosphate. ATP + D-Fructose <=> ADP + D-Fructose 6-phosphate (R00760, EC 2.7.1.4). Catalysed by fructokinase: ACG1BZ_07215.
  D-Fructose 6-phosphate => D-Fructose 1,6-bisphosphate. ATP + D-Fructose 6-phosphate <=> ADP + D-Fructose 1,6-bisphosphate (R00756, EC 2.7.1.11). Catalysed by ATP-dependent phosphofructokinase / diphosphate-dependent phosphofructokinase: ACG1BZ_18810.
  D-Fructose 6-phosphate <=> D-Fructose 1,6-bisphosphate. Diphosphate + D-Fructose 6-phosphate <=> Orthophosphate + D-Fructose 1,6-bisphosphate (R00764, EC 2.7.1.90). Catalysed by ATP-dependent phosphofructokinase / diphosphate-dependent phosphofructokinase: ACG1BZ_18810.
  D-Fructose 1,6-bisphosphate <=> D-Glyceraldehyde 3-phosphate. D-Fructose 1,6-bisphosphate <=> Glycerone phosphate + D-Glyceraldehyde 3-phosphate (R01068, EC 4.1.2.13). Catalysed by fructose-bisphosphate aldolase, class I: ACG1BZ_17175; fructose-bisphosphate aldolase, class II: fba (ACG1BZ_21765).
  D-Glyceraldehyde 3-phosphate <=> Glycerone phosphate (R01015, EC 5.3.1.1). Catalysed by triosephosphate isomerase (TIM): tpiA (ACG1BZ_19295).
  D-Fructose 1-phosphate <=> Glycerone phosphate + D-Glyceraldehyde (R02568, EC 4.1.2.13). Catalysed by fructose-bisphosphate aldolase, class I: ACG1BZ_17175; fructose-bisphosphate aldolase, class II: fba.
  L-Fuculose 1-phosphate => (S)-Lactaldehyde + Glycerone phosphate. L-Fuculose 1-phosphate <=> Glycerone phosphate + (S)-Lactaldehyde (R02262, EC 4.1.2.17). Catalysed by L-fuculose-phosphate aldolase: ACG1BZ_01775.

## Modules complete in this genome
  GDP-L-Fuc biosynthesis, GDP-Man => GDP-L-Fuc (M01016)
  GDP-Man biosynthesis, Fru-6P => GDP-Man (M01000)
